# Cardiolipin Biosynthesis CL(a-13:0/a-13:0/i-13:0/i-22:0)[rac] (SMP0541599)

Organism: Bos taurus
Category: Metabolite Pathway / Metabolic
Propagated by homology from SMP0356298

## Summary
Cardiolipin (CL) is an important component of the inner mitochondrial membrane where it constitutes about 20% of the total lipid composition. It is essential for the optimal function of numerous enzymes that are involved in mitochondrial energy metabolism (Wikipedia). Cardiolipin biosynthesis occurs mainly in the mitochondria, but there also exists an alternative synthesis route for CDP-diacylglycerol that takes place in the endoplasmic reticulum. This second route may supplement this pathway. All membrane-localized enzymes are coloured dark green in the image. First, dihydroxyacetone phosphate (or glycerone phosphate) from glycolysis is used by the cytosolic enzyme glycerol-3-phosphate dehydrogenase [NAD(+)] to synthesize sn-glycerol 3-phosphate. Second, the mitochondrial outer membrane enzyme glycerol-3-phosphate acyltransferase esterifies an acyl-group to the sn-1 position of sn-glycerol 3-phosphate to form 1-acyl-sn-glycerol 3-phosphate (lysophosphatidic acid or LPA). Third, the enzyme 1-acyl-sn-glycerol-3-phosphate acyltransferase converts LPA into phosphatidic acid (PA or 1,2-diacyl-sn-glycerol 3-phosphate) by esterifying an acyl-group to the sn-2 position of the glycerol backbone. PA is then transferred to the inner mitochondrial membrane to continue cardiolipin synthesis. Fourth, magnesium-dependent phosphatidate cytidylyltransferase catalyzes the conversion of PA into CDP-diacylglycerol. Fifth, CDP-diacylglycerol--glycerol-3-phosphate 3-phosphatidyltransferase synthesizes phosphatidylglycerophosphate (PGP). Sixth, phosphatidylglycerophosphatase and protein-tyrosine phosphatase dephosphorylates PGP to form phosphatidylglycerol (PG). Last, cardiolipin synthase catalyzes the synthesis of cardiolipin by transferring a phosphatidyl group from a second CDP-diacylglycerol to PG. It requires a divalent metal cation cofactor.

## Reactions among these elements
1. Dihydroxyacetone phosphate + NADH => Glycerol 3-phosphate + NAD; catalyst: Glycerol-3-phosphate dehydrogenase [NAD(+)], cytoplasmic (GPD1)
2. Anteisotridecanoyl-CoA + Glycerol 3-phosphate => Coenzyme A + LysoPA(a-13:0/0:0); catalyst: Glycerol-3-phosphate acyltransferase
3. LysoPA(a-13:0/0:0) + Anteisotridecanoyl-CoA => PA(a-13:0/a-13:0) + Coenzyme A; catalyst: 1-Acyl-sn-glycerol-3-phosphate acyltransferase epsilon
4. Cytidine triphosphate + PA(a-13:0/a-13:0) => Pyrophosphate + CDP-DG(a-13:0/a-13:0); catalyst: Phosphatidate cytidylyltransferase 2
5. CDP-DG(a-13:0/a-13:0) + Glycerol 3-phosphate => PGP(a-13:0/a-13:0) + Cytidine monophosphate; catalyst: CDP-diacylglycerol--glycerol-3-phosphate 3-phosphatidyltransferase, mitochondrial

## Proteins
Glycerol-3-phosphate dehydrogenase [NAD(+)], cytoplasmic (GPD1, Q5EA88); Glycerol-3-phosphate dehydrogenase [NAD(+)], cytoplasmic (GPD1, Q2HJE6); Phosphatidate cytidylyltransferase 2 (CDS2, A0JNC1); CDP-diacylglycerol--glycerol-3-phosphate 3-phosphatidyltransferase, mitochondrial (PGS1, Q2KJ28); Glycerol-3-phosphate acyltransferase; 1-Acyl-sn-glycerol-3-phosphate acyltransferase epsilon; Phosphatidylglycerophosphatase and protein-tyrosine phosphatase 1; Cardiolipin synthase

## Genes in the diagram
GPAM, AGPAT4, PTPMT1, CRLS1

## Metabolites
Anteisotridecanoyl-CoA; CDP-DG(a-13:0/a-13:0); CDP-DG(i-13:0/i-22:0); Coenzyme A; Cytidine monophosphate; Cytidine triphosphate; Dihydroxyacetone phosphate; Glycerol 3-phosphate; Hydrogen Ion; LysoPA(a-13:0/0:0); NAD; NADH; PA(a-13:0/a-13:0); PG(16:0/16:0); PGP(a-13:0/a-13:0); Phosphate; Pyrophosphate; Water

## References
PMID 16305752, PMID 16276094, PMID 19393038